Pathway: Terpenoid backbone biosynthesis - Streptomyces sp. 71268
KEGG pathway strz00900
Organism: Streptomyces sp. 71268 (Prokaryotes > Bacteria > Actinomycetota > Streptomyces)
Derived from the reference map by orthology, which does not show that the pathway is active here.
Only part of this genome's gene assignments is listed here.
Class: Metabolism > Metabolism of terpenoids and polyketides

Terpenoids, also known as isoprenoids, are a large class of natural products consisting of isoprene (C5) units. There are two biosynthetic pathways, the mevalonate pathway and the non-mevalonate pathway or the MEP/DOXP pathway, for the terpenoid building blocks: isopentenyl diphosphate (IPP) and dimethylallyl diphosphate (DMAPP). The action of prenyltransferases then generates higher-order building blocks: geranyl diphosphate (GPP), farsenyl diphosphate (FPP), and geranylgeranyl diphosphate (GGPP), which are the precursors of monoterpenoids (C10), sesquiterpenoids (C15), and diterpenoids (C20), respectively. Condensation of these building blocks gives rise to the precursors of sterols (C30) and carotenoids (C40). The MEP/DOXP pathway is absent in higher animals and fungi, but in green plants the MEP/DOXP and mevalonate pathways co-exist in separate cellular compartments. The MEP/DOXP pathway, operating in the plastids, is responsible for the formation of essential oil monoterpenes and linalyl acetate, some sesquiterpenes, diterpenes, and carotenoids and phytol. The mevalonate pathway, operating in the cytosol, gives rise to triterpenes, sterols, and most sesquiterpenes.

## C5 isoprenoid biosynthesis, non-mevalonate pathway (module M00096, complete in this genome)
1) D-Glyceraldehyde 3-phosphate + Pyruvate <=> 1-Deoxy-D-xylulose 5-phosphate. Pyruvate + D-Glyceraldehyde 3-phosphate <=> 1-Deoxy-D-xylulose 5-phosphate + CO2 (R05636, EC 2.2.1.7). Catalysed by 1-deoxy-D-xylulose-5-phosphate synthase: dxs (OYE22_10780).
2) 1-Deoxy-D-xylulose 5-phosphate => 2-C-Methyl-D-erythritol 4-phosphate. 2-C-Methyl-D-erythritol 4-phosphate + NADP+ <=> 1-Deoxy-D-xylulose 5-phosphate + NADPH + H+ (R05688, EC 1.1.1.267). Catalysed by 1-deoxy-D-xylulose-5-phosphate reductoisomerase: dxr (OYE22_07530).
3) 2-C-Methyl-D-erythritol 4-phosphate => 4-(Cytidine 5'-diphospho)-2-C-methyl-D-erythritol. 2-C-Methyl-D-erythritol 4-phosphate + CTP <=> 4-(Cytidine 5'-diphospho)-2-C-methyl-D-erythritol + Diphosphate (R05633, EC 2.7.7.60). Catalysed by 2-C-methyl-D-erythritol 4-phosphate cytidylyltransferase: ispD (OYE22_19190).
4) 4-(Cytidine 5'-diphospho)-2-C-methyl-D-erythritol => 2-Phospho-4-(cytidine 5'-diphospho)-2-C-methyl-D-erythritol. Reaction R05634.
5) 2-Phospho-4-(cytidine 5'-diphospho)-2-C-methyl-D-erythritol => 2-C-Methyl-D-erythritol 2,4-cyclodiphosphate. 2-Phospho-4-(cytidine 5'-diphospho)-2-C-methyl-D-erythritol <=> 2-C-Methyl-D-erythritol 2,4-cyclodiphosphate + CMP (R05637, EC 4.6.1.12). Catalysed by 2-C-methyl-D-erythritol 2,4-cyclodiphosphate synthase: ispF (OYE22_19195).
6) 2-C-Methyl-D-erythritol 2,4-cyclodiphosphate => 1-Hydroxy-2-methyl-2-butenyl 4-diphosphate. 2-C-Methyl-D-erythritol 2,4-cyclodiphosphate + 2 Reduced ferredoxin <=> 1-Hydroxy-2-methyl-2-butenyl 4-diphosphate + H2O + 2 Oxidized ferredoxin (R08689, EC 1.17.7.1). Catalysed by (E)-4-hydroxy-3-methylbut-2-enyl-diphosphate synthase: ispG (OYE22_07520), ispG (OYE22_10785). Alternatively: 1-Hydroxy-2-methyl-2-butenyl 4-diphosphate + H2O + Oxidized flavodoxin <=> 2-C-Methyl-D-erythritol 2,4-cyclodiphosphate + Reduced flavodoxin (R10859, EC 1.17.7.3). Catalysed by (E)-4-hydroxy-3-methylbut-2-enyl-diphosphate synthase: ispG.
7) 1-Hydroxy-2-methyl-2-butenyl 4-diphosphate => Isopentenyl diphosphate. Reaction R05884.
8) Isopentenyl diphosphate <=> Dimethylallyl diphosphate (R01123, EC 5.3.3.2). Catalysed by isopentenyl-diphosphate Delta-isomerase: idi (OYE22_29410).

## C10-C20 isoprenoid biosynthesis, bacteria (module M00364, complete in this genome)
1) Dimethylallyl diphosphate + Isopentenyl diphosphate => Geranyl diphosphate. Dimethylallyl diphosphate + Isopentenyl diphosphate <=> Diphosphate + Geranyl diphosphate (R01658, EC 2.5.1.1). Catalysed by geranylgeranyl diphosphate synthase, type I: OYE22_09345, OYE22_10765.
2) Geranyl diphosphate + Isopentenyl diphosphate => trans,trans-Farnesyl diphosphate. Geranyl diphosphate + Isopentenyl diphosphate <=> Diphosphate + trans,trans-Farnesyl diphosphate (R02003, EC 2.5.1.10). Catalysed by geranylgeranyl diphosphate synthase, type I: OYE22_09345, OYE22_10765.
3) trans,trans-Farnesyl diphosphate + Isopentenyl diphosphate => Geranylgeranyl diphosphate. trans,trans-Farnesyl diphosphate + Isopentenyl diphosphate <=> Diphosphate + Geranylgeranyl diphosphate (R02061, EC 2.5.1.29). Catalysed by geranylgeranyl diphosphate synthase, type I: OYE22_09345, OYE22_10765.

## Further reactions
Acetyl-CoA <=> Acetoacetyl-CoA. 2 Acetyl-CoA <=> CoA + Acetoacetyl-CoA (R00238, EC 2.3.1.9). Catalysed by acetyl-CoA C-acetyltransferase: OYE22_08795, OYE22_21180, OYE22_25150, OYE22_29295.
Geranyl diphosphate + Isopentenyl diphosphate => 2-cis,6-trans-Farnesyl diphosphate. Geranyl diphosphate + Isopentenyl diphosphate <=> 2-cis,6-trans-Farnesyl diphosphate + Diphosphate (R08528, EC 2.5.1.68). Catalysed by short-chain Z-isoprenyl diphosphate synthase: OYE22_11135.

## Modules complete in this genome
C10-C20 isoprenoid biosynthesis, bacteria (M00364)
C10-C20 isoprenoid biosynthesis, archaea (M00365)
C5 isoprenoid biosynthesis, non-mevalonate pathway (M00096)
